cholesterol biosynthesis (algae, late side-chain reductase) in an organism or community that the file does not name
Subsystem of Mada85 (Talon-Jost/SynCom), a genome-scale metabolic model of an organism or community that the file does not name. It holds 12 reactions and 2 genes.

1. cholesterol:NADP+ Delta24-oxidoreductase (rxn01063_c0), EC 1.3.1.72
   H+ + NADPH + Desmosterol => NADP + Cholesterol  (cytosol)
   Genes: gnl_DSMZ_unitig_0_quiver_consensus_3192509_3191220

2. lanosterol delta24-reductase (rxn02618_c0), EC 1.3.1.72
   H+ + NADPH + Lanosterol => NADP + 24,25-Dihydrolanosterol  (cytosol)
   Genes: gnl_DSMZ_unitig_0_quiver_consensus_3192509_3191220

3. rxn03007 (rxn03007_c0), EC 1.3.1.72
   NADP + Zymostenol => H+ + NADPH + Zymosterol  (cytosol)
   Genes: gnl_DSMZ_unitig_0_quiver_consensus_3192509_3191220

4. lanosterol D24-reductase (rxn03973_c0), EC 1.3.1.72
   H+ + NADPH + 5alpha-Cholesta-7,24-dien-3beta-ol => NADP + Lathosterol  (cytosol)
   Genes: gnl_DSMZ_unitig_0_quiver_consensus_3192509_3191220

5. 5alpha-cholest-7-en-3beta-ol, NADH:oxygen 5-oxidoreductase (rxn02371_c0), EC 1.14.19.20, 1.14.21.6
   H+ + O2 + NADH + Lathosterol => 2 H2O + NAD + Provitamin D3  (cytosol)
   Genes: gnl_DSMZ_unitig_0_quiver_consensus_1509648_1508572

6. 5alpha-cholest-7-en-3beta-ol, NADPH:oxygen 5-oxidoreductase (rxn04993_c0), EC 1.14.19.20, 1.14.21.6
   H+ + O2 + NADPH + Lathosterol => 2 H2O + NADP + Provitamin D3  (cytosol)
   Genes: gnl_DSMZ_unitig_0_quiver_consensus_1509648_1508572

7. rxn07319 (rxn07319_c0), EC 1.3.1.72
   H+ + NADPH + Isofucosterol => NADP + Sitosterol  (cytosol)
   Genes: gnl_DSMZ_unitig_0_quiver_consensus_3192509_3191220

8. rxn07324 (rxn07324_c0), EC 1.3.1.72
   H+ + NADPH + 24-Methylenecholesterol => NADP + Campesterol  (cytosol)
   Genes: gnl_DSMZ_unitig_0_quiver_consensus_3192509_3191220

9. 5alpha-cholest-7-en-3beta-ol, NAD(P)H:oxygen 5-oxidoreductase (rxn07336_c0), EC 1.14.19.20, 1.14.21.6
   NADP + Episterol <=> NADPH + 5,7,24(28)-Ergostatrienol  (cytosol)
   Genes: gnl_DSMZ_unitig_0_quiver_consensus_1509648_1508572

10. rxn11681 (rxn11681_c0), EC 1.3.1.72
   H+ + NADPH + 14-Demethyllanosterol => NADP + 4,4-Dimethyl-5alpha-cholesta-8-en-3beta-ol  (cytosol)
   Genes: gnl_DSMZ_unitig_0_quiver_consensus_3192509_3191220

11. rxn11682 (rxn11682_c0), EC 1.3.1.72
   H+ + NADPH + 7-Dehydrodesmosterol => NADP + Provitamin D3  (cytosol)
   Genes: gnl_DSMZ_unitig_0_quiver_consensus_3192509_3191220

12. 5alpha-cholest-7-en-3beta-ol, NAD(P)H:oxygen 5-oxidoreductase (rxn15679_c0), EC 1.14.19.20, 1.14.21.6
   NADP + Episterol <=> H+ + NADPH + 5-Dehydroepisterol  (cytosol)
   Genes: gnl_DSMZ_unitig_0_quiver_consensus_1509648_1508572